Pathway: O-Antigen nucleotide sugar biosynthesis - Francisella tularensis subsp. holarctica PHIT-FT049
KEGG pathway fto00541
Organism: Francisella tularensis subsp. holarctica PHIT-FT049 (Prokaryotes > Bacteria > other Gammaproteobacteria > Francisella)
Projected from a reference pathway through KEGG orthologs, so not all of it need apply to this organism.
Class: Metabolism > Glycan biosynthesis and metabolism

[CMP-KDO biosynthesis, ribulose-5P => CMP-KDO (module M00063, complete in this genome)]
1) D-Ribulose 5-phosphate <=> D-Arabinose 5-phosphate. D-Arabinose 5-phosphate <=> D-Ribulose 5-phosphate (R01530, EC 5.3.1.13). Catalysed by arabinose-5-phosphate isomerase: X557_07430.
2) D-Arabinose 5-phosphate => 3-Deoxy-D-manno-octulosonate 8-phosphate. 3-Deoxy-D-manno-octulosonate 8-phosphate + Orthophosphate <=> Phosphoenolpyruvate + D-Arabinose 5-phosphate + H2O (R03254, EC 2.5.1.55). Catalysed by 2-dehydro-3-deoxyphosphooctonate aldolase (KDO 8-P synthase): X557_07910.
3) 3-Deoxy-D-manno-octulosonate 8-phosphate => 3-Deoxy-D-manno-octulosonate. 3-Deoxy-D-manno-octulosonate 8-phosphate + H2O <=> 3-Deoxy-D-manno-octulosonate + Orthophosphate (R03350, EC 3.1.3.45). Catalysed by 3-deoxy-D-manno-octulosonate 8-phosphate phosphatase (KDO 8-P phosphatase): X557_05530.
4) 3-Deoxy-D-manno-octulosonate => CMP-3-deoxy-D-manno-octulosonate. CTP + 3-Deoxy-D-manno-octulosonate <=> Diphosphate + CMP-3-deoxy-D-manno-octulosonate (R03351, EC 2.7.7.38). Catalysed by 3-deoxy-manno-octulosonate cytidylyltransferase (CMP-KDO synthetase): X557_07220.

[UDP-GalNAcA biosynthesis, UDP-GlcNAc => UDP-GalNAcA (module M01036, complete in this genome)]
1) UDP-N-acetyl-alpha-D-glucosamine => UDP-N-acetyl-2-amino-2-deoxy-D-glucuronate. UDP-N-acetyl-alpha-D-glucosamine + 2 NAD+ + H2O <=> UDP-N-acetyl-2-amino-2-deoxy-D-glucuronate + 2 NADH + 2 H+ (R00421, EC 1.1.1.136). Catalysed by UDP-N-acetyl-D-glucosamine/UDP-N-acetyl-D-galactosamine dehydrogenase: X557_03165.
2) UDP-N-acetyl-2-amino-2-deoxy-D-glucuronate <=> UDP-N-acetyl-D-galactosaminuronic acid (R08706, EC 5.1.3.45). Catalysed by UDP-N-acetylglucosamine/UDP-N-acetyl-alpha-D-glucosaminouronate 4-epimerase: X557_03170.
3) From the substrate of step 1: UDP-N-acetyl-alpha-D-glucosamine <=> UDP-N-acetyl-D-galactosamine (R00418, EC 5.1.3.7). Catalysed by UDP-N-acetylglucosamine/UDP-N-acetyl-alpha-D-glucosaminouronate 4-epimerase: X557_03170.
4) UDP-N-acetyl-D-galactosamine => UDP-N-acetyl-D-galactosaminuronic acid. UDP-N-acetyl-D-galactosamine + 2 NAD+ + H2O <=> UDP-N-acetyl-D-galactosaminuronic acid + 2 NADH + 2 H+ (R06894, EC 1.1.1.-). Catalysed by UDP-N-acetyl-D-glucosamine/UDP-N-acetyl-D-galactosamine dehydrogenase: X557_03165.

[dTDP-L-Rha biosynthesis, Glc-1P => dTDP-L-Rha (module M00793, partly present)]
1) D-Glucose 1-phosphate => dTDP-glucose. dTTP + D-Glucose 1-phosphate <=> Diphosphate + dTDP-glucose (R02328, EC 2.7.7.24). Catalysed by glucose-1-phosphate thymidylyltransferase: X557_03210.
2) dTDP-glucose => dTDP-4-oxo-6-deoxy-D-glucose. dTDP-glucose <=> dTDP-4-oxo-6-deoxy-D-glucose + H2O (R06513, EC 4.2.1.46). Catalysed by dTDP-glucose 4,6-dehydratase: X557_03225.
3) dTDP-4-oxo-6-deoxy-D-glucose => dTDP-4-dehydro-beta-L-rhamnose. Reaction R06514. No gene is listed for this step.
4) dTDP-4-dehydro-beta-L-rhamnose => dTDP-L-rhamnose. Reaction R02777. No gene is listed for this step.

[Further reactions]
* UDP-N-acetyl-alpha-D-glucosamine => UDP-2-acetamido-4-dehydro-2,6-dideoxyglucose. UDP-N-acetyl-alpha-D-glucosamine <=> UDP-2-acetamido-4-dehydro-2,6-dideoxyglucose + H2O (R10266, EC 4.2.1.135). Catalysed by UDP-N-acetylglucosamine 4,6-dehydratase: X557_03145.
* Sedoheptulose 7-phosphate <=> D-glycero-beta-D-manno-Heptose 7-phosphate (R05645, EC 5.3.1.28). Catalysed by D-sedoheptulose 7-phosphate isomerase: X557_00350.
* Sedoheptulose 7-phosphate <=> D-glycero-alpha-D-manno-Heptose 7-phosphate (R09769, EC 5.3.1.28). Catalysed by D-sedoheptulose 7-phosphate isomerase: X557_00350.
* D-Mannose 1-phosphate <=> GDP-mannose. GTP + D-Mannose 1-phosphate <=> Diphosphate + GDP-mannose (R00885, EC 2.7.7.13). Catalysed by mannose-1-phosphate guanylyltransferase: cpsB (X557_03240).
* D-Glucose 1-phosphate <=> UDP-glucose. UTP + D-Glucose 1-phosphate <=> Diphosphate + UDP-glucose (R00289, EC 2.7.7.9). Catalysed by UTP--glucose-1-phosphate uridylyltransferase: X557_06995.
* N-Acetyl-alpha-D-glucosamine 1-phosphate => UDP-N-acetyl-alpha-D-glucosamine. UTP + N-Acetyl-alpha-D-glucosamine 1-phosphate <=> Diphosphate + UDP-N-acetyl-alpha-D-glucosamine (R00416, EC 2.7.7.23). Catalysed by bifunctional UDP-N-acetylglucosamine pyrophosphorylase / glucosamine-1-phosphate N-acetyltransferase: glmU (X557_02445).

[Modules complete in this genome]
* CMP-KDO biosynthesis, ribulose-5P => CMP-KDO (M00063)
* UDP-GalNAcA biosynthesis, UDP-GlcNAc => UDP-GalNAcA (M01036)
